T_maritima_iLJ478 (ankueken/network_reduction_by_balanced_complexes): Pentose phosphate pathway
Organism: an organism or community that the file does not name
12 reactions.
The model file names no subsystems; reactions are grouped by the subsystem or pathway that their identifiers have in BiGG, VMH, KEGG or MetaCyc, so a group may be only a fragment of its pathway.

1. Glucose 6-phosphate dehydrogenase (G6PDH2r), EC 1.1.1.363, 1.1.1.49
   D-Glucose 6-phosphate + NADP+ → 6-phospho-D-glucono-1,5-lactone + H+ + NADPH  (cytosol)

2. 6-phosphogluconolactonase (PGL), EC 3.1.1.31
   6-phospho-D-glucono-1,5-lactone + H2O → 6-Phospho-D-gluconate + H+  (cytosol)

3. Phosphogluconate dehydrogenase (GND), EC 1.1.1.351, 1.1.1.44
   6-Phospho-D-gluconate + NADP+ → CO2 + NADPH + D-Ribulose 5-phosphate  (cytosol)

4. Ribulose 5-phosphate 3-epimerase (RPE_f), EC 5.1.3.1
   D-Ribulose 5-phosphate → D-Xylulose 5-phosphate  (cytosol)

5. Transketolase (TKT2_f), EC 2.2.1.1
   D-Erythrose 4-phosphate + D-Xylulose 5-phosphate → Glyceraldehyde 3-phosphate + D-Fructose 6-phosphate  (cytosol)

6. Transketolase (TKT2_b), EC 2.2.1.1
   Glyceraldehyde 3-phosphate + D-Fructose 6-phosphate → D-Erythrose 4-phosphate + D-Xylulose 5-phosphate  (cytosol)

7. Ribulose 5-phosphate 3-epimerase (RPE_b), EC 5.1.3.1
   D-Xylulose 5-phosphate → D-Ribulose 5-phosphate  (cytosol)

8. Ribose-5-phosphate isomerase (RPI_b), EC 5.3.1.6
   D-Ribulose 5-phosphate → Alpha-D-Ribose 5-phosphate  (cytosol)

9. Ribose-5-phosphate isomerase (RPI_f), EC 5.3.1.6
   Alpha-D-Ribose 5-phosphate → D-Ribulose 5-phosphate  (cytosol)

10. 2-dehydro-3-deoxy-phosphogluconate aldolase (EDA_b), EC 4.1.2.14, 4.1.2.55
   Glyceraldehyde 3-phosphate + Pyruvate → 2-Dehydro-3-deoxy-D-gluconate 6-phosphate  (cytosol)

11. 2-dehydro-3-deoxy-phosphogluconate aldolase (EDA_f), EC 4.1.2.14, 4.1.2.55
   2-Dehydro-3-deoxy-D-gluconate 6-phosphate → Glyceraldehyde 3-phosphate + Pyruvate  (cytosol)

12. 6-phosphogluconate dehydratase (EDD), EC 4.2.1.12
   6-Phospho-D-gluconate → 2-Dehydro-3-deoxy-D-gluconate 6-phosphate + H2O  (cytosol)